tRNA Charging (PW395381)

Organism: Campylobacter jejuni subsp. jejuni NCTC 11168
Category: Metabolic
Propagated by homology from PW000799

Description:
This pathway is a compilation of Escherichia coli tRNA charging reactions involving amino acids transported into the cell. The aminoacyl-tRNA synthetase is an enzyme that attaches the appropriate amino acid onto its tRNA by catalyzing the esterification of a specific cognate amino acid or its precursor to one of all its compatible cognate tRNAs to form an aminoacyl-tRNA, which plays an important role in RNA translation. 20 different Aminoacyl-tRNA synthetases can make 20 different types of aa-tRNA for each amino acid according to the genetic code. This process is called "charging" or "loading" the tRNA with amino acid. Ribosome can transfer the amino acid from tRNA to a growing peptide after the tRNA is charged.